AGORA2 Cutibacterium acnes HL007PA1: Flavonoid, isoflavonoid, and polyphenol metabolism
Organism: Cutibacterium acnes HL007PA1
17 reactions and 18 genes.

1. S-Adenosyl-L-methionine:zymosterol C-methyltransferase
   S-Adenosyl-L-methionine + zymosterol <=> S-Adenosyl-L-homocysteine + Fecosterol + H+  (cytosol)
   Genes: HMPREF9616_RS00195 or WP_002516154.1

2. S-Adenosyl-L-methionine: Cycloartenol Methyltransferase
   S-Adenosyl-L-methionine + Cycloartenol <=> 24-Methylenecycloartanol + S-Adenosyl-L-homocysteine + H+  (cytosol)
   Genes: HMPREF9616_RS00195 or WP_002516154.1

3. Deoxylimonate A-ring-lactonohydrolase
   Deoxylimonate + H2O <=> Deoxylimononic acid D-ring-lactone + H+  (cytosol)
   Genes: HMPREF9616_RS05315 or WP_002520207.1 or WP_074022619.1 or WP_002515422.1 or HMPREF9616_RS04790 or HMPREF9616_RS04795

4. Gamma-Coniceine reductase
   gamma-Coniceine + NADPH <=> Coniine + NADP+  (cytosol)
   Genes: WP_002520333.1

5. hydroxycinnamoyl-CoA:anthocyanidin 3,5-diglucoside 5-O-glucoside-6-O-hydroxycinnamoyltransferase
   Caffeoyl-CoA + Pelargonidin 3,5-di-beta-D-glucoside <=> CoA + H+ + Pelargonidin 3-glucoside 5-caffeoylglucoside  (cytosol)
   Genes: HMPREF9616_RS08140 or HMPREF9616_RS03265

6. hydroxycinnamoyl-CoA:anthocyanidin 3,5-diglucoside 5-O-glucoside-6-O-hydroxycinnamoyltransferase
   Caffeoyl-CoA + Delphinidin 3,5-diglucoside <=> CoA + Delphinidin 3-glucoside 5-caffoyl-glucoside + H+  (cytosol)
   Genes: HMPREF9616_RS03265 or HMPREF9616_RS08140

7. hydroxycinnamoyl-CoA:anthocyanidin 3,5-diglucoside 5-O-glucoside-6-O-hydroxycinnamoyltransferase
   4-coumaroyl-CoA(4-) + Pelargonidin 3,5-di-beta-D-glucoside <=> Pelargonidin 3-O-beta-D-glucoside 5-O-(6-coumaroyl-beta-D-glucoside) + CoA  (cytosol)
   Genes: HMPREF9616_RS08140 or HMPREF9616_RS03265

8. hydroxycinnamoyl-CoA:anthocyanidin 3,5-diglucoside 5-O-glucoside-6-O-hydroxycinnamoyltransferase
   4-coumaroyl-CoA(4-) + Delphinidin 3,5-diglucoside <=> Delphinidin 3-O-beta-D-glucoside 5-O-(6-coumaroyl-beta-D-glucoside) + CoA  (cytosol)
   Genes: HMPREF9616_RS08140 or HMPREF9616_RS03265

9. hydroxycinnamoyl-CoA:anthocyanidin 3,5-diglucoside 5-O-glucoside-6-O-hydroxycinnamoyltransferase
   Caffeoyl-CoA + Cyanin <=> Cyanidin 3-glucoside 5-caffeoylglucoside + CoA + H+  (cytosol)
   Genes: HMPREF9616_RS03265 or HMPREF9616_RS08140

10. hydroxycinnamoyl-CoA:anthocyanidin 3,5-diglucoside 5-O-glucoside-6-O-hydroxycinnamoyltransferase
   4-coumaroyl-CoA(4-) + Cyanin <=> Cyanidin 3-O-beta-D-glucoside 5-O-(6-coumaroyl-beta-D-glucoside) + CoA  (cytosol)
   Genes: HMPREF9616_RS08140 or HMPREF9616_RS03265

11. 2-hydroxy-2,3-dihydrodaidzein:NADP+ 2-oxidoreductase
   2-Hydroxydihydrodaidzein + NADP+ <=> 2-Hydroxydaidzein + H+ + NADPH  (cytosol)
   Genes: WP_002515063.1

12. Malonyl-CoA:anthranilate N-malonyltransferase
   anthranilate + Malonyl-CoA <=> CoA + N-Malonylanthranilate  (cytosol)
   Genes: WP_002515195.1 or HMPREF9616_RS04620

13. (R)-mandelate:NAD+ 2-oxidoreductase
   NAD+ + (R)-Mandelate <=> Benzoylformate + H+ + NADH  (cytosol)
   Genes: WP_011183651.1 or HMPREF9616_RS09140

14. (R)-(+)-Citronellal:NAD+ Oxidoreductase
   H2O + NAD+ + (R)-(+)-Citronellal <=> Citronellate + 2 H+ + NADH  (cytosol)
   Genes: HMPREF9616_RS09140 or WP_011183651.1

15. (S)-(-)-Citronellal:NAD+ Oxidoreductase
   H2O + NAD+ + (S)-3,7-Dimethyloct-6-enal <=> Citronellate + 2 H+ + NADH  (cytosol)
   Genes: WP_011183651.1 or HMPREF9616_RS09140

16. violaxanthin-neoxanthin isomerase (epoxide-opening)
   Violaxanthin <=> Neoxanthin  (cytosol)
   Genes: WP_002517204.1 or HMPREF9616_RS08925

17. violaxanthin-neoxanthin isomerase (epoxide-opening)
   9-cis-Neoxanthin <=> 9-cis-Violaxanthin  (cytosol)
   Genes: WP_002517204.1 or HMPREF9616_RS08925